One subsystem of bin7.fa_assembly.RAST.mdl (vicru93/Community-scale-metabolic-modelling-in-AD), a genome-scale metabolic model of an organism or community that the file does not name: 4 reactions and 10 genes.
The model file names no subsystems; reactions are grouped by the subsystem or pathway that their identifiers have in BiGG, VMH, KEGG or MetaCyc, so a group may be only a fragment of its pathway.

1. (3R)-3-Hydroxybutanoyl-CoA hydro-lyase, EC 4.2.1.55
   (R)-3-Hydroxybutanoyl-CoA ⇌ H2O + Crotonyl-CoA  (cytosol)
   Genes: bin7.fa_assembly.RAST.CDS.1391_mRNA and bin7.fa_assembly.RAST.CDS.1391 and bin7.fa_assembly.RAST.CDS.318 and bin7.fa_assembly.RAST.CDS.318_mRNA and bin7.fa_assembly.RAST.CDS.1673_mRNA and bin7.fa_assembly.RAST.CDS.1673
   KEGG R03027; MetaNetX MNXR107898

2. Glycolate:oxygen 2-oxidoreductase, EC 1.1.3.15
   O2 + Glycolate → H2O2 + Glyoxalate  (cytosol)
   Genes: bin7.fa_assembly.RAST.CDS.225
   Rhea 25314, 25312; KEGG R00475; MetaNetX MNXR100338

3. aldehyde dehydrogenase (glyoxylate, NAD)
   H2O + NAD + Glyoxalate ⇌ NADH + 2 H+ + Oxalate  (cytosol)
   Genes: bin7.fa_assembly.RAST.CDS.1778_mRNA and bin7.fa_assembly.RAST.CDS.1778
   MetaNetX MNXR100304

4. Formate:NAD+ oxidoreductase, EC 1.2.1.2, 1.17.1.9
   NAD + Formate → NADH + CO2  (cytosol)
   Genes: bin7.fa_assembly.RAST.CDS.1776
   Rhea 15988; KEGG R00519; MetaNetX MNXR99475

Subsystem: Glyoxylate and dicarboxylate metabolism